A KEGG organism pathway
Organism: Vreelandella sp. SM1641 (Prokaryotes > Bacteria > other Gammaproteobacteria > Vreelandella)
The steps and any description are KEGG's general ones. This genome's genes are matched to them by orthology.

Reaction sequence 1
Step 1: alpha-D-Glucose => alpha-D-Glucose 6-phosphate. ATP + alpha-D-Glucose <=> ADP + alpha-D-Glucose 6-phosphate (R01786, EC 2.7.1.2). Catalysed by glucokinase: glk (V8F66_12620).
Step 2: alpha-D-Glucose 6-phosphate <=> D-Fructose 6-phosphate (R13199, EC 5.3.1.9). Catalysed by glucose-6-phosphate isomerase: pgi (V8F66_06985), pgi (V8F66_07855), pgi (V8F66_12785).
Step 3: D-Fructose 6-phosphate => D-Fructose 1,6-bisphosphate. ATP + D-Fructose 6-phosphate <=> ADP + D-Fructose 1,6-bisphosphate (R00756, EC 2.7.1.11). Catalysed by ATP-dependent phosphofructokinase / diphosphate-dependent phosphofructokinase: V8F66_09900.
Step 4: D-Fructose 1,6-bisphosphate <=> Glycerone phosphate + D-Glyceraldehyde 3-phosphate (R01068, EC 4.1.2.13). Catalysed by fructose-bisphosphate aldolase, class II: fba (V8F66_01785); fructose-bisphosphate aldolase, class I: V8F66_18465.
Step 5: Glycerone phosphate <=> D-Glyceraldehyde 3-phosphate. D-Glyceraldehyde 3-phosphate <=> Glycerone phosphate (R01015, EC 5.3.1.1). Catalysed by triosephosphate isomerase (TIM): tpiA (V8F66_01535).
Step 6: D-Glyceraldehyde 3-phosphate <=> 3-Phospho-D-glyceroyl phosphate. D-Glyceraldehyde 3-phosphate + Orthophosphate + NAD+ <=> 3-Phospho-D-glyceroyl phosphate + NADH + H+ (R01061, EC 1.2.1.12). Catalysed by glyceraldehyde 3-phosphate dehydrogenase (phosphorylating): V8F66_12190, gap (V8F66_12755).
Step 7: 3-Phospho-D-glyceroyl phosphate <=> 3-Phospho-D-glycerate. ATP + 3-Phospho-D-glycerate <=> ADP + 3-Phospho-D-glyceroyl phosphate (R01512, EC 2.7.2.3). Catalysed by phosphoglycerate kinase: V8F66_01790.
Step 8: 3-Phospho-D-glycerate <=> 2-Phospho-D-glycerate. 2-Phospho-D-glycerate <=> 3-Phospho-D-glycerate (R01518, EC 5.4.2.12). Catalysed by 2,3-bisphosphoglycerate-independent phosphoglycerate mutase: gpmI (V8F66_00165).
Step 9: 2-Phospho-D-glycerate <=> Phosphoenolpyruvate. 2-Phospho-D-glycerate <=> Phosphoenolpyruvate + H2O (R00658, EC 4.2.1.11). Catalysed by enolase 1/2/3: eno (V8F66_03605), eno (V8F66_15115).
Step 10: Phosphoenolpyruvate => Pyruvate. ATP + Pyruvate <=> ADP + Phosphoenolpyruvate (R00200, EC 2.7.1.40). Catalysed by pyruvate kinase: pyk (V8F66_15110), pyk (V8F66_16270).

Reaction sequence 2
Step 1: Acetyl-CoA + Oxaloacetate <=> Citrate. Citrate + CoA <=> Acetyl-CoA + H2O + Oxaloacetate (R00351, EC 2.3.3.1, 2.3.3.5). Catalysed by citrate synthase: gltA (V8F66_05845); 2-methylcitrate synthase: prpC (V8F66_07430).
Step 2: Citrate => Isocitrate. Citrate <=> cis-Aconitate + H2O (R01325, EC 4.2.1.3). Catalysed by aconitate hydratase 2 / 2-methylisocitrate dehydratase: acnB (V8F66_11700); aconitate hydratase A / 2-methylisocitrate dehydratase: acnA (V8F66_17515). Then: Isocitrate <=> cis-Aconitate + H2O (R01900, EC 4.2.1.3). Catalysed by aconitate hydratase 2 / 2-methylisocitrate dehydratase: acnB; aconitate hydratase A / 2-methylisocitrate dehydratase: acnA. Alternatively: Citrate <=> Isocitrate (R01324, EC 4.2.1.3). Catalysed by aconitate hydratase 2 / 2-methylisocitrate dehydratase: acnB; aconitate hydratase A / 2-methylisocitrate dehydratase: acnA.
Step 3: Isocitrate => 2-Oxoglutarate. Isocitrate + NADP+ <=> Oxalosuccinate + NADPH + H+ (R01899, EC 1.1.1.42). Catalysed by isocitrate dehydrogenase: V8F66_06155. Then: Oxalosuccinate <=> 2-Oxoglutarate + CO2 (R00268, EC 1.1.1.42). Catalysed by isocitrate dehydrogenase: V8F66_06155. Alternatively: Isocitrate + NADP+ <=> 2-Oxoglutarate + CO2 + NADPH + H+ (R00267, EC 1.1.1.42). Catalysed by isocitrate dehydrogenase: V8F66_06155. Alternatively: Isocitrate + NAD+ <=> 2-Oxoglutarate + CO2 + NADH + H+ (R00709, EC 1.1.1.41). Catalysed by isocitrate dehydrogenase (NAD+): V8F66_15900.
Step 4: 2-Oxoglutarate + Enzyme N6-(lipoyl)lysine => [Dihydrolipoyllysine-residue succinyltransferase] S-succinyldihydrolipoyllysine. 2-Oxoglutarate + Thiamin diphosphate <=> 3-Carboxy-1-hydroxypropyl-ThPP + CO2 (R00621, EC 1.2.4.2). Catalysed by 2-oxoglutarate dehydrogenase E1 component: V8F66_05870. Then: 3-Carboxy-1-hydroxypropyl-ThPP + Enzyme N6-(lipoyl)lysine <=> [Dihydrolipoyllysine-residue succinyltransferase] S-succinyldihydrolipoyllysine + Thiamin diphosphate (R03316, EC 1.2.4.2). Catalysed by 2-oxoglutarate dehydrogenase E1 component: V8F66_05870. Alternatively: 2-Oxoglutarate + Enzyme N6-(lipoyl)lysine <=> [Dihydrolipoyllysine-residue succinyltransferase] S-succinyldihydrolipoyllysine + CO2 (R01700, EC 1.2.4.2). Catalysed by 2-oxoglutarate dehydrogenase E1 component: V8F66_05870.
Step 5: [Dihydrolipoyllysine-residue succinyltransferase] S-succinyldihydrolipoyllysine => Succinyl-CoA + Enzyme N6-(dihydrolipoyl)lysine. Succinyl-CoA + Enzyme N6-(dihydrolipoyl)lysine <=> CoA + [Dihydrolipoyllysine-residue succinyltransferase] S-succinyldihydrolipoyllysine (R02570, EC 2.3.1.61). Catalysed by 2-oxoglutarate dehydrogenase E2 component (dihydrolipoamide succinyltransferase): odhB (V8F66_05875).
Step 6: Enzyme N6-(dihydrolipoyl)lysine => Enzyme N6-(lipoyl)lysine. Enzyme N6-(dihydrolipoyl)lysine + NAD+ <=> Enzyme N6-(lipoyl)lysine + NADH + H+ (R07618, EC 1.8.1.4). Catalysed by dihydrolipoyl dehydrogenase: lpdA (V8F66_05880), V8F66_10995.
Step 7: Succinyl-CoA <=> Succinate. ATP + Succinate + CoA <=> ADP + Orthophosphate + Succinyl-CoA (R00405, EC 6.2.1.5). Catalysed by succinyl-CoA synthetase alpha subunit: sucD (V8F66_05890); succinyl-CoA synthetase beta subunit: sucC (V8F66_05885).
Step 8: Succinate <=> Fumarate. Quinone + Succinate <=> Hydroquinone + Fumarate (R02164, EC 1.3.5.1). Catalysed by succinate dehydrogenase flavoprotein subunit: sdhA (V8F66_05860); succinate dehydrogenase iron-sulfur subunit: V8F66_05865; succinate dehydrogenase cytochrome b subunit: sdhC (V8F66_05850); succinate dehydrogenase membrane anchor subunit: sdhD (V8F66_05855); succinate dehydrogenase flavoprotein subunit: frdA (V8F66_18580); succinate dehydrogenase iron-sulfur subunit: V8F66_18575; succinate dehydrogenase subunit C: V8F66_18570; succinate dehydrogenase subunit D: frdD (V8F66_18565).
Step 9: Fumarate <=> (S)-Malate. (S)-Malate <=> Fumarate + H2O (R01082, EC 4.2.1.2). Catalysed by fumarate hydratase, class I: V8F66_10610; fumarate hydratase, class II: V8F66_11855.
Step 10: (S)-Malate <=> Oxaloacetate. (S)-Malate + NAD+ <=> Oxaloacetate + NADH + H+ (R00342, EC 1.1.1.37). Catalysed by malate dehydrogenase: V8F66_17310.

Reaction sequence 3
Step 1: Oxaloacetate + Propanoyl-CoA <=> 2-Methylcitrate. 2-Methylcitrate + CoA <=> Propanoyl-CoA + Oxaloacetate + H2O (R00931, EC 2.3.3.5). Catalysed by 2-methylcitrate synthase: prpC.
Step 2: 2-Methylcitrate => 2-Methyl-trans-aconitate. 2-Methylcitrate <=> 2-Methyl-trans-aconitate + H2O (R11263, EC 4.2.1.117). Catalysed by 2-methylcitrate dehydratase (2-methyl-trans-aconitate forming): acnD (V8F66_07435).
Step 3: 2-Methyl-trans-aconitate <=> (Z)-But-2-ene-1,2,3-tricarboxylate (R11264, EC 5.3.3.-). Catalysed by 2-methylaconitate isomerase: prpF (V8F66_07440).
- Alternative to steps 2-3: 2-Methylcitrate => (Z)-But-2-ene-1,2,3-tricarboxylate. 2-Methylcitrate <=> (Z)-But-2-ene-1,2,3-tricarboxylate + H2O (R04424, EC 4.2.1.79). Catalysed by 2-methylcitrate dehydratase: prpD (V8F66_07445).
Step 4: (Z)-But-2-ene-1,2,3-tricarboxylate <=> (2S,3R)-3-Hydroxybutane-1,2,3-tricarboxylate. (2S,3R)-3-Hydroxybutane-1,2,3-tricarboxylate <=> (Z)-But-2-ene-1,2,3-tricarboxylate + H2O (R04425, EC 4.2.1.99). Catalysed by aconitate hydratase 2 / 2-methylisocitrate dehydratase: acnB; aconitate hydratase A / 2-methylisocitrate dehydratase: acnA.
Step 5: (2S,3R)-3-Hydroxybutane-1,2,3-tricarboxylate <=> Succinate. (2S,3R)-3-Hydroxybutane-1,2,3-tricarboxylate <=> Pyruvate + Succinate (R00409, EC 4.1.3.30). Catalysed by isocitrate/methylisocitrate lyase: V8F66_06115; methylisocitrate lyase: prpB (V8F66_07425).
Step 6: Succinate <=> Fumarate. Reaction R02164 (sdhA, V8F66_05865, sdhC, sdhD, frdA, V8F66_18575, V8F66_18570, frdD), as in step 8 of reaction sequence 2.
Step 7: Fumarate <=> (S)-Malate. Reaction R01082 (V8F66_10610, V8F66_11855), as in step 9 of reaction sequence 2.
Step 8: (S)-Malate <=> Oxaloacetate. Reaction R00342 (V8F66_17310), as in step 10 of reaction sequence 2.

Reaction sequence 4
Step 1: D-Fructose 6-phosphate + D-Glyceraldehyde 3-phosphate <=> D-Erythrose 4-phosphate + D-Xylulose 5-phosphate (R01067, EC 2.2.1.1). Catalysed by transketolase: tkt (V8F66_01810).
Step 2: D-Erythrose 4-phosphate + D-Fructose 6-phosphate <=> Sedoheptulose 7-phosphate + D-Glyceraldehyde 3-phosphate. Sedoheptulose 7-phosphate + D-Glyceraldehyde 3-phosphate <=> D-Erythrose 4-phosphate + D-Fructose 6-phosphate (R08575, EC 2.2.1.2). Catalysed by transaldolase: tal (V8F66_05720).
Step 3: Sedoheptulose 7-phosphate + D-Glyceraldehyde 3-phosphate <=> D-Ribose 5-phosphate + D-Xylulose 5-phosphate (R01641, EC 2.2.1.1). Catalysed by transketolase: tkt.
Step 4: D-Xylulose 5-phosphate <=> D-Ribulose 5-phosphate. D-Ribulose 5-phosphate <=> D-Xylulose 5-phosphate (R01529, EC 5.1.3.1). Catalysed by ribulose-phosphate 3-epimerase: rpe (V8F66_07330).
Step 5: D-Ribulose 5-phosphate <=> D-Ribose 5-phosphate. D-Ribose 5-phosphate <=> D-Ribulose 5-phosphate (R01056, EC 5.3.1.6). Catalysed by ribose 5-phosphate isomerase A: rpiA (V8F66_00110).

Reaction sequence 5
Step 1: Acetyl-CoA + Oxaloacetate <=> Citrate. Reaction R00351 (gltA, prpC), as in step 1 of reaction sequence 2.
Step 2: Citrate => cis-Aconitate. Reaction R01325 (acnB, acnA), as in step 2 of reaction sequence 2.
Step 3: cis-Aconitate => Isocitrate. Reaction R01900 (acnB, acnA), as in step 2 of reaction sequence 2.
Step 4: Isocitrate => Glyoxylate. Isocitrate <=> Succinate + Glyoxylate (R00479, EC 4.1.3.1). Catalysed by isocitrate/methylisocitrate lyase: V8F66_06115.
Step 5: Acetyl-CoA + Glyoxylate <=> (S)-Malate. (S)-Malate + CoA <=> Acetyl-CoA + H2O + Glyoxylate (R00472, EC 2.3.3.9). Catalysed by malate synthase: V8F66_20415.
Step 6: (S)-Malate <=> Oxaloacetate. Reaction R00342 (V8F66_17310), as in step 10 of reaction sequence 2.

Reaction sequence 6
Step 1: beta-D-Glucose 6-phosphate => D-Glucono-1,5-lactone 6-phosphate. beta-D-Glucose 6-phosphate + NADP+ <=> D-Glucono-1,5-lactone 6-phosphate + NADPH + H+ (R02736, EC 1.1.1.363, 1.1.1.49). Catalysed by glucose-6-phosphate 1-dehydrogenase: zwf (V8F66_12675).
Step 2: D-Glucono-1,5-lactone 6-phosphate => 6-Phospho-D-gluconate. D-Glucono-1,5-lactone 6-phosphate + H2O <=> 6-Phospho-D-gluconate (R02035, EC 3.1.1.31). Catalysed by 6-phosphogluconolactonase: pgl (V8F66_12670).
Step 3: 6-Phospho-D-gluconate => 2-Dehydro-3-deoxy-6-phospho-D-gluconate. 6-Phospho-D-gluconate <=> 2-Dehydro-3-deoxy-6-phospho-D-gluconate + H2O (R02036, EC 4.2.1.12). Catalysed by phosphogluconate dehydratase: edd (V8F66_12615).
Step 4: 2-Dehydro-3-deoxy-6-phospho-D-gluconate <=> D-Glyceraldehyde 3-phosphate + Pyruvate (R05605, EC 4.1.2.14). Catalysed by 2-dehydro-3-deoxyphosphogluconate aldolase / (4S)-4-hydroxy-2-oxoglutarate aldolase: V8F66_12665.

Reaction sequence 7
Step 1: Glycine + Lipoylprotein <=> [Protein]-S8-aminomethyldihydrolipoyllysine + CO2 (R03425, EC 1.4.4.2). Catalysed by glycine cleavage system P protein (glycine dehydrogenase): gcvP (V8F66_10450).
Step 2: [Protein]-S8-aminomethyldihydrolipoyllysine + Tetrahydrofolate <=> Dihydrolipoylprotein + 5,10-Methylenetetrahydrofolate + Ammonia (R04125, EC 2.1.2.10). Catalysed by glycine cleavage system T protein (aminomethyltransferase): gcvT (V8F66_10465).
Step 3: Dihydrolipoylprotein => Lipoylprotein. Dihydrolipoylprotein + NAD+ <=> Lipoylprotein + NADH + H+ (R03815, EC 1.8.1.4). Catalysed by dihydrolipoyl dehydrogenase: lpdA, V8F66_10995.
Step 4: From the substrate of step 2: Glycine + Tetrahydrofolate => Ammonia + 5,10-Methylenetetrahydrofolate. Glycine + Tetrahydrofolate + NAD+ <=> 5,10-Methylenetetrahydrofolate + Ammonia + CO2 + NADH + H+ (R01221, EC 1.4.1.27). Catalysed by glycine cleavage system P protein (glycine dehydrogenase): gcvP; dihydrolipoyl dehydrogenase: lpdA, V8F66_10995; glycine cleavage system T protein (aminomethyltransferase): gcvT; glycine cleavage system H protein: gcvH (V8F66_10455).

Reaction sequence 8
Step 1: 3-Phospho-D-glycerate => 3-Phosphonooxypyruvate. 3-Phospho-D-glycerate + NAD+ <=> 3-Phosphonooxypyruvate + NADH + H+ (R01513, EC 1.1.1.95). Catalysed by D-3-phosphoglycerate dehydrogenase / 2-oxoglutarate reductase: V8F66_14575, serA (V8F66_20135).
Step 2: 3-Phosphonooxypyruvate => O-Phospho-L-serine. O-Phospho-L-serine + 2-Oxoglutarate <=> 3-Phosphonooxypyruvate + L-Glutamate (R04173, EC 2.6.1.52). Catalysed by phosphoserine aminotransferase: serC (V8F66_10025).
Step 3: O-Phospho-L-serine => L-Serine. O-Phospho-L-serine + H2O <=> L-Serine + Orthophosphate (R00582, EC 3.1.3.3). Catalysed by phosphoserine phosphatase: serB (V8F66_07870).

Reaction sequence 9
Step 1: Acetyl-CoA <=> Acetyl phosphate. Acetyl-CoA + Orthophosphate <=> CoA + Acetyl phosphate (R00230, EC 2.3.1.8). Catalysed by phosphate acetyltransferase: V8F66_22430.
Step 2: Acetyl phosphate <=> Acetate. ATP + Acetate <=> ADP + Acetyl phosphate (R00315, EC 2.7.2.1). Catalysed by acetate kinase: V8F66_22435.

Reaction sequence 10 (genes listed for only part of it)
Step 1: CO2 + D-Ribulose 1,5-bisphosphate => 3-Phospho-D-glycerate. Reaction R00024. No gene is listed for this step.
Step 2: 3-Phospho-D-glycerate <=> 3-Phospho-D-glyceroyl phosphate. Reaction R01512 (V8F66_01790), as in step 7 of reaction sequence 1.
Step 3: 3-Phospho-D-glyceroyl phosphate <=> D-Glyceraldehyde 3-phosphate. Reaction R01061 (V8F66_12190, gap), as in step 6 of reaction sequence 1.
Step 4: D-Glyceraldehyde 3-phosphate <=> Glycerone phosphate. Reaction R01015 (tpiA), as in step 5 of reaction sequence 1.
Step 5: D-Glyceraldehyde 3-phosphate + Glycerone phosphate <=> D-Fructose 1,6-bisphosphate. Reaction R01068 (fba, V8F66_18465), as in step 4 of reaction sequence 1.
Step 6: D-Fructose 1,6-bisphosphate => D-Fructose 6-phosphate. Reaction R00762. No gene is listed for this step.
Step 7: D-Fructose 6-phosphate + D-Glyceraldehyde 3-phosphate <=> D-Erythrose 4-phosphate + D-Xylulose 5-phosphate. Reaction R01067 (tkt), as in step 1 of reaction sequence 4.
Step 8: D-Erythrose 4-phosphate + Glycerone phosphate => Sedoheptulose 1,7-bisphosphate. Sedoheptulose 1,7-bisphosphate <=> Glycerone phosphate + D-Erythrose 4-phosphate (R01829, EC 4.1.2.13). Catalysed by fructose-bisphosphate aldolase, class II: fba; fructose-bisphosphate aldolase, class I: V8F66_18465.
Step 9: From the product of step 7: D-Erythrose 4-phosphate + D-Fructose 6-phosphate <=> Sedoheptulose 7-phosphate + D-Glyceraldehyde 3-phosphate. Reaction R08575 (tal), as in step 2 of reaction sequence 4.
Step 10: From the product of step 8: Sedoheptulose 1,7-bisphosphate => Sedoheptulose 7-phosphate. Reaction R01845. No gene is listed for this step.
Step 11: Sedoheptulose 7-phosphate + D-Glyceraldehyde 3-phosphate <=> D-Ribose 5-phosphate + D-Xylulose 5-phosphate. Reaction R01641 (tkt), as in step 3 of reaction sequence 4.
Step 12: D-Ribose 5-phosphate <=> D-Ribulose 5-phosphate. Reaction R01056 (rpiA), as in step 5 of reaction sequence 4.
Step 13: From the product of step 11: D-Xylulose 5-phosphate <=> D-Ribulose 5-phosphate. Reaction R01529 (rpe), as in step 4 of reaction sequence 4.
Step 14: D-Ribulose 5-phosphate => D-Ribulose 1,5-bisphosphate. ATP + D-Ribulose 5-phosphate <=> ADP + D-Ribulose 1,5-bisphosphate (R01523, EC 2.7.1.19). Catalysed by phosphoribulokinase: V8F66_13595.

Reaction sequence 11 (genes listed for only part of it)
Step 1: D-Ribulose 1,5-bisphosphate => 2-Phosphoglycolate + 3-Phospho-D-glycerate. Reaction R03140. No gene is listed for this step.
Step 2: 2-Phosphoglycolate => Glycolate. Reaction R01334. No gene is listed for this step.
Step 3: Glycolate + Oxygen => Glyoxylate + Hydrogen peroxide. Reaction R00475. No gene is listed for this step.
Step 4: Hydrogen peroxide => Oxygen. 2 Hydrogen peroxide <=> Oxygen + 2 H2O (R00009, EC 1.11.1.6). Catalysed by catalase: V8F66_05780.
Step 5: From the product of step 3: Glyoxylate + L-Glutamate => 2-Oxoglutarate + Glycine. Glycine + 2-Oxoglutarate <=> Glyoxylate + L-Glutamate (R00372, EC 2.6.1.44). Catalysed by alanine-glyoxylate transaminase / serine-glyoxylate transaminase / serine-pyruvate transaminase: V8F66_16435.
- Alternative to step 5: Glyoxylate => Glycine. L-Alanine + Glyoxylate <=> Pyruvate + Glycine (R00369, EC 2.6.1.44). Catalysed by alanine-glyoxylate transaminase / serine-glyoxylate transaminase / serine-pyruvate transaminase: V8F66_16435.
Step 6: Glycine => L-Serine. 5,10-Methylenetetrahydrofolate + Glycine + H2O <=> Tetrahydrofolate + L-Serine (R00945, EC 2.1.2.1). Catalysed by glycine hydroxymethyltransferase: glyA (V8F66_06580), glyA (V8F66_19405).
Step 7: L-Serine + Glyoxylate <=> Hydroxypyruvate + Glycine (R00588, EC 2.6.1.45). Catalysed by alanine-glyoxylate transaminase / serine-glyoxylate transaminase / serine-pyruvate transaminase: V8F66_16435.
Step 8: Hydroxypyruvate => D-Glycerate. D-Glycerate + NAD+ <=> Hydroxypyruvate + NADH + H+ (R01388, EC 1.1.1.29). Catalysed by glycerate dehydrogenase: V8F66_10640.
Step 9: D-Glycerate => 3-Phospho-D-glycerate. Reaction R01514. No gene is listed for this step.
Step 10: From the product of step 7: Glycine => Ammonia. Reaction R01221 (gcvP, lpdA, V8F66_10995, gcvT, gcvH), as in step 4 of reaction sequence 7.

Reaction sequence 12 (genes listed for only part of it)
Step 1: Phosphoenolpyruvate => Oxaloacetate. Orthophosphate + Oxaloacetate <=> H2O + Phosphoenolpyruvate + CO2 (R00345, EC 4.1.1.31). Catalysed by phosphoenolpyruvate carboxylase: ppc (V8F66_08860).
Step 2: Oxaloacetate <=> L-Aspartate. Reaction R00355. No gene is listed for this step.
Step 3: L-Aspartate <=> Oxaloacetate. Reaction R00355. No gene is listed for this step.
Step 4: Oxaloacetate => Phosphoenolpyruvate. ATP + Oxaloacetate <=> ADP + Phosphoenolpyruvate + CO2 (R00341, EC 4.1.1.49). Catalysed by phosphoenolpyruvate carboxykinase (ATP): V8F66_06725.

Further reactions
- Acetyl-CoA => Malonyl-CoA. ATP + Acetyl-CoA + HCO3- <=> ADP + Orthophosphate + Malonyl-CoA (R00742, EC 6.4.1.2). Catalysed by acetyl-CoA carboxylase, biotin carboxylase subunit: accC (V8F66_09875); acetyl-CoA carboxylase carboxyl transferase subunit alpha: accA (V8F66_02535); acetyl-CoA carboxylase carboxyl transferase subunit beta: accD (V8F66_11965); acetyl-CoA carboxylase biotin carboxyl carrier protein: accB (V8F66_09880).
- 3-Hydroxypropionyl-CoA => Propenoyl-CoA. 3-Hydroxypropionyl-CoA <=> Propenoyl-CoA + H2O (R03045, EC 4.2.1.17). Catalysed by 3-hydroxyacyl-CoA dehydrogenase / enoyl-CoA hydratase / 3-hydroxybutyryl-CoA epimerase / enoyl-CoA isomerase: fadB (V8F66_13045).
- Crotonoyl-CoA <=> (S)-3-Hydroxybutanoyl-CoA. (S)-3-Hydroxybutanoyl-CoA <=> Crotonoyl-CoA + H2O (R03026, EC 4.2.1.150, 4.2.1.17). Catalysed by short-chain-enoyl-CoA hydratase: V8F66_05540; 3-hydroxyacyl-CoA dehydrogenase / enoyl-CoA hydratase / 3-hydroxybutyryl-CoA epimerase / enoyl-CoA isomerase: fadB.
- (S)-3-Hydroxybutanoyl-CoA <=> Acetoacetyl-CoA. (S)-3-Hydroxybutanoyl-CoA + NAD+ <=> Acetoacetyl-CoA + NADH + H+ (R01975, EC 1.1.1.35). Catalysed by 3-hydroxyacyl-CoA dehydrogenase / enoyl-CoA hydratase / 3-hydroxybutyryl-CoA epimerase / enoyl-CoA isomerase: fadB; 3-hydroxyacyl-CoA dehydrogenase: V8F66_11225.
- Acetoacetyl-CoA <=> Acetyl-CoA. 2 Acetyl-CoA <=> CoA + Acetoacetyl-CoA (R00238, EC 2.3.1.9). Catalysed by acetyl-CoA C-acetyltransferase: V8F66_01625, V8F66_13190, V8F66_21120, V8F66_22420.
- Pyruvate => Phosphoenolpyruvate. ATP + Pyruvate + H2O <=> AMP + Phosphoenolpyruvate + Orthophosphate (R00199, EC 2.7.9.2). Catalysed by pyruvate, water dikinase: ppsA (V8F66_11720).
- Acetoacetyl-CoA <=> (R)-3-Hydroxybutanoyl-CoA. (R)-3-Hydroxybutanoyl-CoA + NADP+ <=> Acetoacetyl-CoA + NADPH + H+ (R01977, EC 1.1.1.36). Catalysed by acetoacetyl-CoA reductase: phbB (V8F66_02155), phbB (V8F66_05190).
- beta-D-Glucose 6-phosphate => D-Glucono-1,5-lactone 6-phosphate. beta-D-Glucose 6-phosphate + NAD+ <=> D-Glucono-1,5-lactone 6-phosphate + NADH + H+ (R10907, EC 1.1.1.363). Catalysed by glucose-6-phosphate 1-dehydrogenase: zwf.
- (S)-Malate <=> Pyruvate. (S)-Malate + NAD+ <=> Pyruvate + CO2 + NADH + H+ (R00214, EC 1.1.1.38). Catalysed by malate dehydrogenase (oxaloacetate-decarboxylating): V8F66_17520.
- Acetate => Acetyl-CoA. ATP + Acetate + CoA <=> AMP + Diphosphate + Acetyl-CoA (R00235, EC 6.2.1.1). Catalysed by acetyl-CoA synthetase: V8F66_13180, acs (V8F66_16630).
- 10-Formyltetrahydrofolate => 5,10-Methenyltetrahydrofolate. 5,10-Methenyltetrahydrofolate + H2O <=> 10-Formyltetrahydrofolate + H+ (R01655, EC 3.5.4.9). Catalysed by methylenetetrahydrofolate dehydrogenase (NADP+) / methenyltetrahydrofolate cyclohydrolase: folD (V8F66_10540).
- 5,10-Methenyltetrahydrofolate => 5,10-Methylenetetrahydrofolate. 5,10-Methylenetetrahydrofolate + NADP+ <=> 5,10-Methenyltetrahydrofolate + NADPH (R01220, EC 1.5.1.5). Catalysed by methylenetetrahydrofolate dehydrogenase (NADP+) / methenyltetrahydrofolate cyclohydrolase: folD.
- 5,10-Methylenetetrahydrofolate => 5-Methyltetrahydrofolate. 5-Methyltetrahydrofolate + NAD+ <=> 5,10-Methylenetetrahydrofolate + NADH + H+ (R07168, EC 1.5.1.54). Catalysed by methylenetetrahydrofolate reductase (NADH): metF (V8F66_01830).
- 3-Oxopropanoate => Acetyl-CoA. 3-Oxopropanoate + CoA + NAD+ <=> Acetyl-CoA + CO2 + NADH + H+ (R00705, EC 1.2.1.18, 1.2.1.27). Catalysed by malonate-semialdehyde dehydrogenase (acetylating) / methylmalonate-semialdehyde dehydrogenase: V8F66_14625, V8F66_14965, V8F66_18535.
- 3-Oxopropanoate => Acetyl-CoA. 3-Oxopropanoate + CoA + NADP+ <=> Acetyl-CoA + CO2 + NADPH + H+ (R00706, EC 1.2.1.18). Catalysed by malonate-semialdehyde dehydrogenase (acetylating) / methylmalonate-semialdehyde dehydrogenase: V8F66_14625, V8F66_14965, V8F66_18535.
- 2-Dehydro-3-deoxy-D-gluconate => 2-Dehydro-3-deoxy-6-phospho-D-gluconate. ATP + 2-Dehydro-3-deoxy-D-gluconate <=> ADP + 2-Dehydro-3-deoxy-6-phospho-D-gluconate (R01541, EC 2.7.1.45). Catalysed by 2-dehydro-3-deoxygluconokinase: V8F66_07690.
- (S)-Malate <=> Pyruvate + CO2. (S)-Malate + NADP+ <=> Pyruvate + CO2 + NADPH + H+ (R00216, EC 1.1.1.40). Catalysed by malate dehydrogenase (oxaloacetate-decarboxylating)(NADP+): V8F66_16790.
- L-Serine => O-Acetyl-L-serine. L-Serine + Acetyl-CoA <=> O-Acetyl-L-serine + CoA (R00586, EC 2.3.1.30). Catalysed by serine O-acetyltransferase: cysE (V8F66_03095).
- D-Ribose 5-phosphate <=> 5-Phospho-alpha-D-ribose 1-diphosphate. ATP + D-Ribose 5-phosphate <=> AMP + 5-Phospho-alpha-D-ribose 1-diphosphate (R01049, EC 2.7.6.1). Catalysed by ribose-phosphate pyrophosphokinase: V8F66_14440.
- Pyruvate => Acetyl-CoA. Pyruvate + CoA + NAD+ <=> Acetyl-CoA + CO2 + NADH + H+ (R00209, EC 1.2.1.104). Catalysed by pyruvate dehydrogenase E1 component: aceE (V8F66_16670); dihydrolipoyl dehydrogenase: lpdA, V8F66_10995; pyruvate dehydrogenase E2 component (dihydrolipoyllysine-residue acetyltransferase): aceF (V8F66_16665).
- Succinate semialdehyde <=> 4-Hydroxybutanoic acid. 4-Hydroxybutanoic acid + NAD+ <=> Succinate semialdehyde + NADH + H+ (R01644, EC 1.1.1.61). Catalysed by 4-hydroxybutyrate dehydrogenase: V8F66_10415.
- Crotonoyl-CoA => Butanoyl-CoA. Butanoyl-CoA + NAD+ <=> Crotonoyl-CoA + NADH + H+ (R01171, EC 1.3.1.44). Catalysed by enoyl-[acyl-carrier protein] reductase / trans-2-enoyl-CoA reductase (NAD+): fabV (V8F66_14825).
- (S)-3-Hydroxybutanoyl-CoA <=> Acetoacetyl-CoA. (S)-3-Hydroxybutanoyl-CoA + NADP+ <=> Acetoacetyl-CoA + NADPH + H+ (R01976, EC 1.1.1.157). Catalysed by 3-hydroxybutyryl-CoA dehydrogenase: V8F66_05535, V8F66_11280, V8F66_20870.
- 2-Oxoglutarate => Succinyl-CoA. 2-Oxoglutarate + CoA + NAD+ <=> Succinyl-CoA + CO2 + NADH + H+ (R08549, EC 1.2.1.105). Catalysed by 2-oxoglutarate dehydrogenase E1 component: V8F66_05870; dihydrolipoyl dehydrogenase: lpdA, V8F66_10995; 2-oxoglutarate dehydrogenase E2 component (dihydrolipoamide succinyltransferase): odhB.
- alpha-D-Glucose 6-phosphate <=> beta-D-Fructose 6-phosphate (R02740, EC 5.3.1.9). Catalysed by glucose-6-phosphate isomerase: pgi.
- L-Serine => Ammonia + Pyruvate. L-Serine <=> Pyruvate + Ammonia (R00220, EC 4.3.1.17, 4.3.1.19). Catalysed by L-serine dehydratase: V8F66_15655, V8F66_19365; threonine dehydratase: ilvA (V8F66_00115).
- Ammonia => Carbamoyl phosphate. ATP + Ammonia + HCO3- <=> ADP + Carbamoyl phosphate + H2O (R00150, EC 2.7.2.2). Catalysed by carbamate kinase: arcC (V8F66_14770).
- Formate => CO2. Formate + NAD+ <=> H+ + CO2 + NADH (R00519, EC 1.17.1.9). Catalysed by formate dehydrogenase major subunit: fdhF (V8F66_01070), V8F66_18290, fdhF (V8F66_19455), fdhF (V8F66_22990); formate dehydrogenase iron-sulfur subunit: fdh3B (V8F66_18285); formate dehydrogenase subunit gamma: V8F66_18280; formate dehydrogenase beta subunit: V8F66_19460.
- D-Gluconic acid => 6-Phospho-D-gluconate. ATP + D-Gluconic acid <=> ADP + 6-Phospho-D-gluconate (R01737, EC 2.7.1.12). Catalysed by gluconokinase: V8F66_05615.
- Formaldehyde => Formate. S-Formylglutathione + H2O <=> Formate + Glutathione (R00527, EC 3.1.2.12). Catalysed by S-formylglutathione hydrolase: fghA (V8F66_15635).
- Formaldehyde => Formate. Formaldehyde + NAD+ + H2O <=> Formate + NADH + H+ (R00604, EC 1.2.1.46). Catalysed by glutathione-independent formaldehyde dehydrogenase: fdhA (V8F66_19465).
- Formaldehyde => Formate. S-(Hydroxymethyl)glutathione + NAD+ <=> S-Formylglutathione + NADH + H+ (R06983, EC 1.1.1.284). Catalysed by S-(hydroxymethyl)glutathione dehydrogenase / alcohol dehydrogenase: V8F66_15640.
- Formamide => Formate + Ammonia. Formamide + H2O <=> Formate + Ammonia (R00524, EC 3.5.1.49). Catalysed by formamidase: fmdA (V8F66_20190).
- D-Glucono-1,5-lactone => D-Gluconic acid. D-Glucono-1,5-lactone + H2O <=> D-Gluconic acid (R01519, EC 3.1.1.17). Catalysed by gluconolactonase: V8F66_13875.

Name of this pathway: Carbon metabolism - Vreelandella sp. SM1641
KEGG pathway vrs01200
Class: Pathway map

Modules complete in this genome
- Serine biosynthesis, glycerate-3P => serine (M00020)
- Citrate cycle, first carbon oxidation, oxaloacetate => 2-oxoglutarate (M00010)
- Citrate cycle, second carbon oxidation, 2-oxoglutarate => oxaloacetate (M00011)
- Glyoxylate cycle (M00012)
- Glycolysis, core module involving three-carbon compounds (M00002)
- PRPP biosynthesis, ribose-5P => PRPP (M00005)
- Glycolysis (Embden-Meyerhof pathway), glucose => pyruvate (M00001)
- Pentose phosphate pathway, non-oxidative phase, fructose-6P => ribose-5P (M00007)
- Entner-Doudoroff pathway, glucose-6P => glyceraldehyde-3P + pyruvate (M00008)
- Citrate cycle (TCA cycle, Krebs cycle) (M00009)
- Glycine cleavage system (M00621)
- Phosphate acetyltransferase-acetate kinase pathway, acetyl-CoA => acetate (M00579)
- CAM (Crassulacean acid metabolism), dark (M00168)
- Pyruvate oxidation, pyruvate => acetyl-CoA (M00307)
- Methylcitrate cycle (M00982)
